Intestinimonas_butyriciproducens_ER1_SEED_model (LuisSoares/MMinte): Pentose and glucuronate interconversions
Organism: Intestinimonas butyriciproducens
10 reactions and 9 genes.
The model file names no subsystems; reactions are grouped by the subsystem or pathway that their identifiers have in BiGG, VMH, KEGG or MetaCyc, so a group may be only a fragment of its pathway.

reaction | equation | compartment | EC | gene rule | PMID
rxn01044_c0: D xylose aldose ketose isomerase | Xylose <-> D-Lyxulose | cytosol_0 | 5.3.1.5 | fig|1297617.3.peg.1 | -
rxn00213_c0: UTP:alpha-D-glucose-1-phosphate uridylyltransferase | UTP + Glucose-1-phosphate <-> PPi + UDP-glucose | cytosol_0 | 2.7.7.9 | fig|1297617.3.peg.3132 | -
rxn00211_c0: UDP glucose NAD 6 oxidoreductase | H2O + 2 NAD + UDP-glucose <-> 2 NADH + 3 H+ + UDPglucuronate | cytosol_0 | 1.1.1.22 | fig|1297617.3.peg.649 | -
rxn01457_c0: D Galacturonate aldose ketose isomerase | D-Galacturonate <-> D-Tagaturonate | cytosol_0 | 5.3.1.12 | fig|1297617.3.peg.2630 | -
rxn01857_c0: D-Altronate:NAD+ 3-oxidoreductase | NAD + D-Altronate <-> NADH + H+ + D-Tagaturonate | cytosol_0 | 1.1.1.58 | fig|1297617.3.peg.2633 | -
rxn02321_c0: L-ribulose-5-phosphate 3-epimerase | L-ribulose-5-phosphate <-> L-Xylulose 5-phosphate | cytosol_0 | 5.-.-.-, 5.1.3.1, 5.1.3.22 | fig|1297617.3.peg.2320 | -
rxn01775_c0: D-Mannonate:NAD+ 5-oxidoreductase | NAD + D-Mannonate <-> NADH + H+ + D-Fructuronate | cytosol_0 | 1.1.1.57 | fig|1297617.3.peg.2622 | -
rxn01080_c0: D glucuronate aldose ketose isomerase | Glucuronate <-> D-Fructuronate | cytosol_0 | 5.3.1.12 | fig|1297617.3.peg.2630 | -
rxn01291_c0: L-Arabitol:NADP+ 1-oxidoreductase | NADP + L-Lyxitol <-> NADPH + H+ + L-Arabinose | cytosol_0 | 1.1.1.21 | fig|1297617.3.peg.449 | -
rxn03885_c0: D-mannonate hydro-lyase | D-Mannonate -> H2O + 2-keto-3-deoxygluconate | cytosol_0 | 4.2.1.8 | fig|1297617.3.peg.2621 | -